N-Glycan biosynthesis in Zymomonas mobilis subsp. mobilis (strain NCIB 11163)
Subsystem of Path2Models BMID000000140846, a genome-scale metabolic model of Zymomonas mobilis subsp. mobilis (strain NCIB 11163). It holds 1 reaction and 1 gene.
The model assigns no subsystems; reactions are grouped by the KEGG pathway of their KEGG reaction, so a group may be only a fragment of its pathway. Arrows are two-way because the pipeline did not curate directions.

- H(+) + GDP-alpha-D-mannose + Dolichyl phosphate <-> Dolichyl phosphate D-mannose + GDP(2-) in the intracellular. GDPmannose:dolichyl-phosphate O-beta-D-mannosyltransferase (EC 2.4.1.83), encoded by Za10_0751.